One subsystem of Path2Models BMID000000141638, a genome-scale metabolic model of Lactococcus lactis subsp. cremoris (strain SK11): 1 reaction and 4 genes.
The model assigns no subsystems; reactions are grouped by the KEGG pathway of their KEGG reaction, so a group may be only a fragment of its pathway. Arrows are two-way because the pipeline did not curate directions.

reaction | equation | compartment | EC | gene rule | PMID
Acetyl-CoA:carbon-dioxide ligase (ADP-forming) | H(+) + malonyl-CoA(5-) + ADP + phosphate ⇌ acetyl-CoA(4-) + ATP + bicarbonate | intracellular | 6.4.1.2 | LACR_0826 or LACR_0828 or LACR_0829 or LACR_0830 | -

Subsystem: Tetracycline biosynthesis